Cardiolipin Biosynthesis CL(12:0/a-13:0/i-15:0/i-22:0) (SMP0191991)

Organism: Homo sapiens
Category: Metabolite Pathway / Metabolic

Summary:
Cardiolipin (CL) is an important component of the inner mitochondrial membrane where it constitutes about 20% of the total lipid composition. It is essential for the optimal function of numerous enzymes that are involved in mitochondrial energy metabolism (Wikipedia). Cardiolipin biosynthesis occurs mainly in the mitochondria, but there also exists an alternative synthesis route for CDP-diacylglycerol that takes place in the endoplasmic reticulum. This second route may supplement this pathway. All membrane-localized enzymes are coloured dark green in the image. First, dihydroxyacetone phosphate (or glycerone phosphate) from glycolysis is used by the cytosolic enzyme glycerol-3-phosphate dehydrogenase [NAD(+)] to synthesize sn-glycerol 3-phosphate. Second, the mitochondrial outer membrane enzyme glycerol-3-phosphate acyltransferase esterifies an acyl-group to the sn-1 position of sn-glycerol 3-phosphate to form 1-acyl-sn-glycerol 3-phosphate (lysophosphatidic acid or LPA). Third, the enzyme 1-acyl-sn-glycerol-3-phosphate acyltransferase converts LPA into phosphatidic acid (PA or 1,2-diacyl-sn-glycerol 3-phosphate) by esterifying an acyl-group to the sn-2 position of the glycerol backbone. PA is then transferred to the inner mitochondrial membrane to continue cardiolipin synthesis. Fourth, magnesium-dependent phosphatidate cytidylyltransferase catalyzes the conversion of PA into CDP-diacylglycerol. Fifth, CDP-diacylglycerol--glycerol-3-phosphate 3-phosphatidyltransferase synthesizes phosphatidylglycerophosphate (PGP). Sixth, phosphatidylglycerophosphatase and protein-tyrosine phosphatase dephosphorylates PGP to form phosphatidylglycerol (PG). Last, cardiolipin synthase catalyzes the synthesis of cardiolipin by transferring a phosphatidyl group from a second CDP-diacylglycerol to PG. It requires a divalent metal cation cofactor.

Proteins:
Glycerol-3-phosphate dehydrogenase [NAD(+)], cytoplasmic (GPD1, P21695); 1-Acyl-sn-glycerol-3-phosphate acyltransferase epsilon (AGPAT5, Q9NUQ2); Phosphatidate cytidylyltransferase 2 (CDS2, O95674); CDP-diacylglycerol--glycerol-3-phosphate 3-phosphatidyltransferase, mitochondrial (PGS1, Q32NB8); Phosphatidylglycerophosphatase and protein-tyrosine phosphatase 1 (PTPMT1, Q8WUK0); Cardiolipin synthase (CRLS1, Q9UJA2); Glycerol-3-phosphate acyltransferase

Genes in the diagram:
GPAM

Metabolites:
Anteisotridecanoyl-CoA; CDP-DG(i-15:0/i-22:0); Coenzyme A; Cytidine monophosphate; Cytidine triphosphate; Dihydroxyacetone phosphate; Glycerol 3-phosphate; Hydrogen Ion; Lauroyl-CoA; LysoPA(12:0/0:0); NAD; NADH; PG(16:0/16:0); Phosphate; Pyrophosphate; Water

Reactions among these elements:
1. Dihydroxyacetone phosphate + NADH => Glycerol 3-phosphate + NAD; catalyst: Glycerol-3-phosphate dehydrogenase [NAD(+)], cytoplasmic (GPD1)
2. Lauroyl-CoA + Glycerol 3-phosphate => Coenzyme A + LysoPA(12:0/0:0); catalyst: Glycerol-3-phosphate acyltransferase (GPAM), glycerol-3-phosphate acyltransferase

References:
PMID 16678169, PMID 21173190, PMID 22409430, PMID 16460752, PMID 24549054, PMID 7772607, PMID 14702039, PMID 17974005